One subsystem of Eucalyptus_grandis_SEED_model (dengxiao01/model_contorl), a genome-scale metabolic model of Eucalyptus grandis: 24 reactions and 29 genes.
The model file names no subsystems; reactions are grouped by the subsystem or pathway that their identifiers have in BiGG, VMH, KEGG or MetaCyc, so a group may be only a fragment of its pathway.

reaction | equation | compartment | EC | gene rule | PMID
Isopentenyl-diphosphate delta3-delta2-isomerase | Isopentenyldiphosphate ⇌ DMAPP | mitochondria_0 | 5.3.3.2 | Eucgr.H01393.1 or Eucgr.A01783.1 | -
Dimethylallyl-diphosphate:isopentenyl-diphosphate | Isopentenyldiphosphate + DMAPP → PPi + H+ + Geranyldiphosphate | mitochondria_0 | 2.5.1.1 | Eucgr.E02451.1 or Eucgr.E03836.1 or Eucgr.E03835.1 | -
trans trans Farnesyl diphosphate isopentenyl diphosphate farnesyltranstransferase m0 | Isopentenyldiphosphate + Farnesyldiphosphate → PPi + H+ + Geranylgeranyl diphosphate | mitochondria_0 | 2.5.1.29 | (Eucgr.H01235.1 or Eucgr.F02847.1 or Eucgr.H01236.1 or Eucgr.G01806.1) or (Eucgr.L03208.1 or Eucgr.F03219.1 or Eucgr.E02451.1) or (Eucgr.H01235.1 or Eucgr.H01236.1) | -
trans trans Farnesyl diphosphate isopentenyl diphosphate farnesyltranstransferase r0 | Isopentenyldiphosphate + Farnesyldiphosphate → PPi + H+ + Geranylgeranyl diphosphate | endoplasmic_Reticulum_0 | 2.5.1.29 | (Eucgr.H01235.1 or Eucgr.F02847.1 or Eucgr.H01236.1 or Eucgr.G01806.1) or (Eucgr.L03208.1 or Eucgr.F03219.1 or Eucgr.E02451.1) or (Eucgr.H01235.1 or Eucgr.H01236.1) | -
Mevalonate NADP plus oxidoreductase CoA acylating | 2 NADPH + 2 H+ + HMG-CoA → 2 NADP + CoA + Mevalonic acid | cytosol_0 | 1.1.1.34 | Eucgr.H05009.1 or Eucgr.H05007.1 or Eucgr.I02200.1 or Eucgr.F03606.1 or Eucgr.F01818.1 or Eucgr.I01544.1 | -
ATP:(R)-mevalonate 5-phosphotransferase | ATP + Mevalonic acid → ADP + H+ + 5-phosphomevalonate | cytosol_0 | 2.7.1.36 | Eucgr.B01993.1 | -
ATP:(R)-5-phosphomevalonate phosphotransferase | ATP + H+ + 5-phosphomevalonate ⇌ ADP + 5-diphosphomevalonate | cytosol_0 | 2.7.4.2 | Eucgr.E01312.1 | -
ATP R 5 diphosphomevalonate carboxy lyase adding ATP isopentenyl diphosphate forming | ATP + 5-diphosphomevalonate → ADP + Phosphate + CO2 + Isopentenyldiphosphate | cytosol_0 | 4.1.1.33 | Eucgr.J00991.1 or Eucgr.G02693.1 | -
Isopentenyl-diphosphate delta3-delta2-isomerase | Isopentenyldiphosphate ⇌ DMAPP | cytosol_0 | 5.3.3.2 | Eucgr.H01393.1 or Eucgr.A01783.1 | -
Dimethylallyl-diphosphate:isopentenyl-diphosphate | Isopentenyldiphosphate + DMAPP → PPi + H+ + Geranyldiphosphate | cytosol_0 | 2.5.1.1 | Eucgr.E02451.1 or Eucgr.E03836.1 or Eucgr.E03835.1 | -
Geranyl-diphosphate:isopentenyl-diphosphate geranyltrans-transferase | Isopentenyldiphosphate + Geranyldiphosphate → PPi + H+ + Farnesyldiphosphate | cytosol_0 | 2.5.1.10 | Eucgr.E03836.1 or Eucgr.E03835.1 | -
Mevalonate NADP plus oxidoreductase CoA acylating r0 | 2 NADPH + 2 H+ + HMG-CoA → 2 NADP + CoA + Mevalonic acid | endoplasmic_Reticulum_0 | 1.1.1.34 | Eucgr.H05009.1 or Eucgr.H05007.1 or Eucgr.I02200.1 or Eucgr.F03606.1 or Eucgr.F01818.1 or Eucgr.I01544.1 | -
ATP:(R)-5-phosphomevalonate phosphotransferase | ATP + H+ + 5-phosphomevalonate ⇌ ADP + 5-diphosphomevalonate | peroxisome_0 | 2.7.4.2 | Eucgr.E01312.1 | -
ATP R 5 diphosphomevalonate carboxy lyase adding ATP isopentenyl diphosphate forming x0 | ATP + 5-diphosphomevalonate → ADP + Phosphate + CO2 + Isopentenyldiphosphate | peroxisome_0 | 4.1.1.33 | Eucgr.J00991.1 or Eucgr.G02693.1 | -
CTP: 2-C-Methyl-D-erythritol 4-phosphate cytidylyltransferase | CTP + 2-C-methyl-D-erythritol4-phosphate ⇌ PPi + 4--cytidine5-diphospho-2-C-methyl-D-erythritol | stroma_0 | 2.7.7.60 | Eucgr.I02806.1 | -
ATP 4 Cytidine 5 diphospho 2 C methyl D erythritol 2 phosphotransferase d0 | ATP + 4--cytidine5-diphospho-2-C-methyl-D-erythritol → ADP + H+ + 2-phospho-4--cytidine5-diphospho-2-C-methyl-D-erythritol | stroma_0 | 2.7.1.148 | Eucgr.J00662.1 | -
2 Phospho 4 cytidine 5 diphospho 2 C methyl D erythritol CMP lyase cyclizing d0 | 2-phospho-4--cytidine5-diphospho-2-C-methyl-D-erythritol → CMP + 2-C-methyl-D-erythritol2-4-cyclodiphosphate | stroma_0 | 4.6.1.12 | Eucgr.L03318.1 or Eucgr.E00780.1 | -
1-Deoxy-D-xylulose-5-phosphate isomeroreductase | NADP + 2-C-methyl-D-erythritol4-phosphate ⇌ NADPH + H+ + 1-deoxy-D-xylulose5-phosphate | stroma_0 | 1.1.1.267 | Eucgr.E03991.1 or Eucgr.B00316.1 | -
isopentenyl-diphosphate:NAD(P)+ oxidoreductase | NADPH + H+ + 1-Hydroxy-2-methyl-2-butenyl 4-diphosphate → H2O + NADP + Isopentenyldiphosphate | stroma_0 | 1.17.1.2 | Eucgr.C00644.1 or Eucgr.I01241.1 | -
Isopentenyl-diphosphate delta3-delta2-isomerase | Isopentenyldiphosphate ⇌ DMAPP | stroma_0 | 5.3.3.2 | Eucgr.H01393.1 or Eucgr.A01783.1 | -
trans trans Farnesyl diphosphate isopentenyl diphosphate farnesyltranstransferase d0 | Isopentenyldiphosphate + Farnesyldiphosphate → PPi + H+ + Geranylgeranyl diphosphate | stroma_0 | 2.5.1.29 | (Eucgr.H01235.1 or Eucgr.F02847.1 or Eucgr.H01236.1 or Eucgr.G01806.1) or (Eucgr.L03208.1 or Eucgr.F03219.1 or Eucgr.E02451.1) or (Eucgr.H01235.1 or Eucgr.H01236.1) | -
dimethyallyl diphosphate:NADP+ oxidoreductase | NADPH + H+ + 1-Hydroxy-2-methyl-2-butenyl 4-diphosphate → H2O + NADP + DMAPP | stroma_0 | 1.17.1.2 | Eucgr.C00644.1 or Eucgr.I01241.1 | -
1-hydroxy-2-methyl-2-(E)-butenyl 4-diphosphate reductase (dmpp) | NADH + H+ + 1-Hydroxy-2-methyl-2-butenyl 4-diphosphate → H2O + NAD + DMAPP | stroma_0 | 1.17.1.2 | Eucgr.C00644.1 or Eucgr.I01241.1 | -
isopentenyl diphosphate NAD plus oxidoreductase d0 | NADH + H+ + 1-Hydroxy-2-methyl-2-butenyl 4-diphosphate → H2O + NAD + Isopentenyldiphosphate | stroma_0 | 1.17.1.2 | Eucgr.C00644.1 or Eucgr.I01241.1 | -

Genes: Eucgr.J00991.1, Eucgr.G02693.1, Eucgr.H01393.1, Eucgr.A01783.1, Eucgr.E02451.1, Eucgr.E03836.1, Eucgr.E03835.1, Eucgr.H01235.1, Eucgr.F02847.1, Eucgr.H01236.1, Eucgr.G01806.1, Eucgr.L03208.1, Eucgr.F03219.1, Eucgr.H05009.1, Eucgr.H05007.1, Eucgr.I02200.1, Eucgr.F03606.1, Eucgr.F01818.1, Eucgr.I01544.1, Eucgr.B01993.1, Eucgr.E01312.1, Eucgr.I02806.1, Eucgr.J00662.1, Eucgr.L03318.1, Eucgr.E00780.1, Eucgr.E03991.1, Eucgr.B00316.1, Eucgr.C00644.1, Eucgr.I01241.1

Subsystem: Terpenoid backbone biosynthesis